Cardiolipin Biosynthesis CL(a-13:0/i-13:0/i-15:0/i-17:0)[rac] (SMP0379650)

Organism: Homo sapiens
Category: Metabolite Pathway / Metabolic

Description:
Cardiolipin (CL) is an important component of the inner mitochondrial membrane where it constitutes about 20% of the total lipid composition. It is essential for the optimal function of numerous enzymes that are involved in mitochondrial energy metabolism (Wikipedia). Cardiolipin biosynthesis occurs mainly in the mitochondria, but there also exists an alternative synthesis route for CDP-diacylglycerol that takes place in the endoplasmic reticulum. This second route may supplement this pathway. All membrane-localized enzymes are coloured dark green in the image. First, dihydroxyacetone phosphate (or glycerone phosphate) from glycolysis is used by the cytosolic enzyme glycerol-3-phosphate dehydrogenase [NAD(+)] to synthesize sn-glycerol 3-phosphate. Second, the mitochondrial outer membrane enzyme glycerol-3-phosphate acyltransferase esterifies an acyl-group to the sn-1 position of sn-glycerol 3-phosphate to form 1-acyl-sn-glycerol 3-phosphate (lysophosphatidic acid or LPA). Third, the enzyme 1-acyl-sn-glycerol-3-phosphate acyltransferase converts LPA into phosphatidic acid (PA or 1,2-diacyl-sn-glycerol 3-phosphate) by esterifying an acyl-group to the sn-2 position of the glycerol backbone. PA is then transferred to the inner mitochondrial membrane to continue cardiolipin synthesis. Fourth, magnesium-dependent phosphatidate cytidylyltransferase catalyzes the conversion of PA into CDP-diacylglycerol. Fifth, CDP-diacylglycerol--glycerol-3-phosphate 3-phosphatidyltransferase synthesizes phosphatidylglycerophosphate (PGP). Sixth, phosphatidylglycerophosphatase and protein-tyrosine phosphatase dephosphorylates PGP to form phosphatidylglycerol (PG). Last, cardiolipin synthase catalyzes the synthesis of cardiolipin by transferring a phosphatidyl group from a second CDP-diacylglycerol to PG. It requires a divalent metal cation cofactor.

Reactions among these elements:
1. Dihydroxyacetone phosphate + NADH => Glycerol 3-phosphate + NAD; enzyme: Glycerol-3-phosphate dehydrogenase [NAD(+)], cytoplasmic (GPD1)
2. Anteisotridecanoyl-CoA + Glycerol 3-phosphate => Coenzyme A + LysoPA(a-13:0/0:0); enzyme: Glycerol-3-phosphate acyltransferase (GPAM)
3. LysoPA(a-13:0/0:0) + Isotridecanoyl-CoA => PA(a-13:0/i-13:0) + Coenzyme A; enzyme: 1-Acyl-sn-glycerol-3-phosphate acyltransferase epsilon (AGPAT5)
4. Cytidine triphosphate + PA(a-13:0/i-13:0) => Pyrophosphate + CDP-DG(a-13:0/i-13:0); enzyme: Phosphatidate cytidylyltransferase 2 (CDS2)
5. CDP-DG(a-13:0/i-13:0) + Glycerol 3-phosphate => PGP(a-13:0/i-13:0) + Cytidine monophosphate; enzyme: CDP-diacylglycerol--glycerol-3-phosphate 3-phosphatidyltransferase, mitochondrial (PGS1)

Proteins:
Glycerol-3-phosphate dehydrogenase [NAD(+)], cytoplasmic (GPD1, P21695); 1-Acyl-sn-glycerol-3-phosphate acyltransferase epsilon (AGPAT5, Q9NUQ2); Phosphatidate cytidylyltransferase 2 (CDS2, O95674); CDP-diacylglycerol--glycerol-3-phosphate 3-phosphatidyltransferase, mitochondrial (PGS1, Q32NB8); Phosphatidylglycerophosphatase and protein-tyrosine phosphatase 1 (PTPMT1, Q8WUK0); Cardiolipin synthase (CRLS1, Q9UJA2); Glycerol-3-phosphate acyltransferase

Genes in the diagram:
GPAM

Metabolites:
Anteisotridecanoyl-CoA; CDP-DG(a-13:0/i-13:0); CDP-DG(i-15:0/i-17:0); Coenzyme A; Cytidine monophosphate; Cytidine triphosphate; Dihydroxyacetone phosphate; Glycerol 3-phosphate; Hydrogen Ion; Isotridecanoyl-CoA; LysoPA(a-13:0/0:0); NAD; NADH; PA(a-13:0/i-13:0); PG(16:0/16:0); PGP(a-13:0/i-13:0); Phosphate; Pyrophosphate; Water

References:
PMID 16678169, PMID 21173190, PMID 22409430, PMID 18238778, PMID 24549054, PMID 7772607, PMID 14702039, PMID 17974005